Glyoxylate and dicarboxylate metabolism in Candidatus Endolissoclinum faulkneri L5
Subsystem of KBase model GCF_000510265.1, a genome-scale metabolic model of Candidatus Endolissoclinum faulkneri L5. It holds 5 reactions and 2 genes.
The model file names no subsystems; reactions are grouped by the subsystem or pathway that their identifiers have in BiGG, VMH, KEGG or MetaCyc, so a group may be only a fragment of its pathway.

reaction | equation | compartment | EC | gene rule | PMID
rxn00006_c0: hydrogen-peroxide:hydrogen-peroxide oxidoreductase | 2 H2O2 → 2 H2O + O2 | cytosol | 1.11.1.21, 1.11.1.6 | P856_RS01555 | -
rxn00979_c0: glycolaldehyde:NAD+ oxidoreductase | H2O + NAD + Glycolaldehyde → NADH + 2 H+ + Glycolate | cytosol | 1.2.1.21 | - | -
rxn00333_c0: Glycolate:oxygen 2-oxidoreductase | O2 + Glycolate → H2O2 + Glyoxalate | cytosol | 1.1.3.15 | - | -
rxn05734_c0: aldehyde dehydrogenase (glyoxylate, NAD) | H2O + NAD + Glyoxalate ⇌ NADH + 2 H+ + Oxalate | cytosol | - | P856_RS03165 | -
rxn00908_c0: glycine synthase | NADH + CO2 + NH3 + 5-10-Methylenetetrahydrofolate → NAD + Glycine + Tetrahydrofolate | cytosol | 1.4.4.2, 1.8.1.4, 2.1.2.10 | - | -

Genes: P856_RS03165, P856_RS01555